Path2Models BMID000000140623: Lipoic acid metabolism
Organism: Ruegeria pomeroyi (strain ATCC 700808 / DSM 15171 / DSS-3)
4 reactions and 2 genes.
The model assigns no subsystems; reactions are grouped by the KEGG pathway of their KEGG reaction, so a group may be only a fragment of its pathway. Arrows are two-way because the pipeline did not curate directions.

- 2 5'-deoxyadenosine + 2 L-methionine zwitterion + a [lipoyl-carrier protein] N6-lipoyl-L-lysine <=> 2 S-adenosyl-L-methionine + Protein N6-(octanoyl)lysine + 2 a sulfur acceptor in the intracellular. protein N6-(octanoyl)lysine:sulfur sulfurtransferase (EC 2.8.1.8), encoded by SPO2102. KEGG R07767.
- apoprotein + octanoyl-[acyl-carrier protein] <=> Protein N6-(octanoyl)lysine + holo-[acyl-carrier protein] in the intracellular. octanoyl-[acp]:protein N6-octanoyltransferase (EC 2.3.1.181), encoded by SPO1389. KEGG R07766.
- holo-[acyl-carrier protein] + a [lipoyl-carrier protein] N6-lipoyl-L-lysine <=> Lipoyl-[acp] + apoprotein in the intracellular. lipoyl-[acp]:protein N6-lipoyltransferase (EC 2.3.1.181), encoded by SPO1389. KEGG R07769.
- 2 5'-deoxyadenosine + 2 L-methionine zwitterion + Lipoyl-[acp] <=> 2 S-adenosyl-L-methionine + 2 a sulfur acceptor + octanoyl-[acyl-carrier protein] in the intracellular. octanoyl-[acp]:sulfur sulfurtransferase (EC 2.8.1.8), encoded by SPO2102. KEGG R07768.

Genes: SPO2102, SPO1389